AGORA 1.03 Kocuria rhizophila DC2201: ROS detoxification
Organism: Kocuria rhizophila DC2201
3 reactions and 6 genes.

1. Superoxide Dismutase (SPODM), EC 1.15.1.1
   2 proton + 2 superoxide → Hydrogen peroxide + O2  (cytosol)
   Genes: g.1142.peg.1931

2. hydrogen peroxide reductase (thioredoxin) (THIORDXi), EC 1.11.1.15, 1.11.1.16
   Hydrogen peroxide + Reduced thioredoxin → 2 Water + Oxidized thioredoxin  (cytosol)
   Genes: g.1142.peg.1542 or g.1142.peg.1387

3. Hydrogen-Peroxide:Hydrogen-Peroxide Oxidoreductase Ec:1.11.1.6 (r0010)
   2 Hydrogen peroxide → 2 Water + O2  (cytosol)
   Genes: (g.1142.peg.1977 or g.1142.peg.1464 or g.1142.peg.1114) or (g.1142.peg.1977 or g.1142.peg.1464 or g.1142.peg.1114)